1496.5985.PATRIC.KEGGprot.bhi (csbl/cdifficile_diet_interactions): Butanoate metabolism
Organism: an organism or community that the file does not name
7 reactions and 16 genes.
The model file names no subsystems; reactions are grouped by the subsystem or pathway that their identifiers have in BiGG, VMH, KEGG or MetaCyc, so a group may be only a fragment of its pathway.
Gene identifiers with a prefix, such as cdf:CD630_23420, appear to be sequence matches in KEGG and can belong to other species.

reaction | equation | compartment | EC | gene rule | PMID
rxn16140_c: Succinate-Semialdehyde:Nadp+ Oxidoreductase (Coa-Acylating) | NADPH + Succinyl-CoA + H+ <-> NADP + 4-Oxobutanoate + CoA | cytosol | 1.2.1.76 | cdf:CD630_23420 | -
rxn38972_c: 4-Hydroxybutanoate:NAD+ oxidoreductase | NADH + H+ + 4-Oxobutanoate <-> NAD + 4-Hydroxybutanoate | cytosol | 1.1.1.61, 1.2.1.16 | cdc:CD196_2181 | -
rxn25216_c: RXN-8889 | 4-Hydroxybutanoate + Acetyl-CoA <-> 4-Hydroxybutyryl-CoA + Acetate | cytosol | 2.8.3.- | ctyk:CTK_C07660 or med:MELS_0437 or cdf:CD630_23390 | -
rxn00875_c: Butanoyl-CoA:acetate CoA-transferase | Acetate + Butyryl-CoA <-> Acetyl-CoA + Butyrate | cytosol | 2.8.3.8 | cdc:CD196_2518 or cdf:CD630_26780 | -
rxn01236_c: Atp:Butanoate 1-Phosphotransferase | Butyrate + ATP <-> Butanoylphosphate + ADP | cytosol | 2.7.2.7 | cdf:CD630_24260 or cdf:CD630_23790 or cdf:CD630_01130 | -
rxn00871_c: Butanoyl-Coa:Phosphate Butanoyltransferase | Phosphate + Butyryl-CoA <-> Butanoylphosphate + CoA | cytosol | 2.3.1.19 | cni:Calni_0776 or cdf:CD630_07150 or ddf:DEFDS_1240 or cdf:CD630_24250 or cdf:CD630_01120 | -
rxn02171_c: Vinylacetyl-CoA delta3-delta2-isomerase | 3-Butenoyl-CoA <-> Crotonyl-CoA | cytosol | 5.3.3.3 | cdf:CD630_23410 | -

Genes: cdf:CD630_23420, cdf:CD630_24260, cdf:CD630_23790, cdf:CD630_01130, ctyk:CTK_C07660, med:MELS_0437, cdf:CD630_23390, cni:Calni_0776, cdf:CD630_07150, ddf:DEFDS_1240, cdf:CD630_24250, cdf:CD630_01120, cdc:CD196_2181, cdf:CD630_23410, cdc:CD196_2518, cdf:CD630_26780